# Cardiolipin Biosynthesis CL(18:2(9Z,12Z)/20:2(11Z,14Z)/16:0/22:5(7Z,10Z,13Z,16Z,19Z)) (PW301555)

Organism: Mus musculus
Category: Metabolic
Propagated by homology from PW219638

## Summary
Cardiolipin (CL) is an important component of the inner mitochondrial membrane where it constitutes about 20% of the total lipid composition. It is essential for the optimal function of numerous enzymes that are involved in mitochondrial energy metabolism (Wikipedia). Cardiolipin biosynthesis occurs mainly in the mitochondria, but there also exists an alternative synthesis route for CDP-diacylglycerol that takes place in the endoplasmic reticulum. This second route may supplement this pathway. All membrane-localized enzymes are coloured dark green in the image. First, dihydroxyacetone phosphate (or glycerone phosphate) from glycolysis is used by the cytosolic enzyme glycerol-3-phosphate dehydrogenase [NAD(+)] to synthesize sn-glycerol 3-phosphate. Second, the mitochondrial outer membrane enzyme glycerol-3-phosphate acyltransferase esterifies an acyl-group to the sn-1 position of sn-glycerol 3-phosphate to form 1-acyl-sn-glycerol 3-phosphate (lysophosphatidic acid or LPA). Third, the enzyme 1-acyl-sn-glycerol-3-phosphate acyltransferase converts LPA into phosphatidic acid (PA or 1,2-diacyl-sn-glycerol 3-phosphate) by esterifying an acyl-group to the sn-2 position of the glycerol backbone. PA is then transferred to the inner mitochondrial membrane to continue cardiolipin synthesis. Fourth, magnesium-dependent phosphatidate cytidylyltransferase catalyzes the conversion of PA into CDP-diacylglycerol. Fifth, CDP-diacylglycerol--glycerol-3-phosphate 3-phosphatidyltransferase synthesizes phosphatidylglycerophosphate (PGP). Sixth, phosphatidylglycerophosphatase and protein-tyrosine phosphatase dephosphorylates PGP to form phosphatidylglycerol (PG). Last, cardiolipin synthase catalyzes the synthesis of cardiolipin by transferring a phosphatidyl group from a second CDP-diacylglycerol to PG. It requires a divalent metal cation cofactor.

## Proteins
Glycerol-3-phosphate dehydrogenase [NAD(+)], cytoplasmic (Gpd1, P13707); Glycerol-3-phosphate dehydrogenase [NAD(+)], cytoplasmic (Gpd1, Q5DTS5); 1-Acyl-sn-glycerol-3-phosphate acyltransferase epsilon (Agpat5, Q9D1E8); 1-acyl-sn-glycerol-3-phosphate acyltransferase epsilon (Agpat5, Q8CGN6); Phosphatidate cytidylyltransferase 2 (Cds2, Q99L43); Phosphatidate cytidylyltransferase 2 (Cds2, Q6NSU1); CDP-diacylglycerol--glycerol-3-phosphate 3-phosphatidyltransferase, mitochondrial (Pgs1, Q8BHF7); CDP-diacylglycerol--glycerol-3-phosphate 3-phosphatidyltransferase, mitochondrial (Pgs1, Q8R4R7); Phosphatidylglycerophosphatase and protein-tyrosine phosphatase 1 (Ptpmt1, Q66GT5); Phosphatidylglycerophosphatase and protein-tyrosine phosphatase 1 (Ptpmt1, Q9D622); Glycerol-3-phosphate acyltransferase; Cardiolipin synthase

## Genes in the diagram
Gpam, Crls1

## Metabolites
CDP-DG(16:0/22:5(7Z,10Z,13Z,16Z,19Z)); Coenzyme A; Cytidine monophosphate; Cytidine triphosphate; Dihydroxyacetone phosphate; Eicosadienoyl-CoA; Glycerol 3-phosphate; Hydrogen Ion; Linoleoyl-CoA; LysoPA(18:2(9Z,12Z)/0:0); NAD; NADH; PA(18:2(9Z,12Z)/20:2(11Z,14Z)); PG(16:0/16:0); Phosphate; Pyrophosphate; Water

## Reactions among these elements
1. Dihydroxyacetone phosphate + NADH => Glycerol 3-phosphate + NAD; catalyst: Glycerol-3-phosphate dehydrogenase [NAD(+)], cytoplasmic (Gpd1)
2. Linoleoyl-CoA + Glycerol 3-phosphate => Coenzyme A + LysoPA(18:2(9Z,12Z)/0:0); catalyst: Glycerol-3-phosphate acyltransferase (Gpam), glycerol-3-phosphate acyltransferase
3. LysoPA(18:2(9Z,12Z)/0:0) + Eicosadienoyl-CoA => Coenzyme A + PA(18:2(9Z,12Z)/20:2(11Z,14Z)); catalyst: 1-Acyl-sn-glycerol-3-phosphate acyltransferase epsilon